A KEGG organism pathway
Organism: Streptomyces sp. CdTB01 (Prokaryotes > Bacteria > Actinomycetota > Streptomyces)
The steps and any description are KEGG's general ones. This genome's genes are matched to them by orthology.

[Reactions]
* Cholesterol => Cholest-4-en-3-one. Cholesterol + Oxygen <=> Cholest-4-en-3-one + Hydrogen peroxide (R01459, EC 1.1.3.6). Catalysed by cholesterol oxidase: AS200_19870, AS200_32230.
* Cholest-4-en-3-one => Delta4-Dafachronic acid. Cholest-4-en-3-one + 6 Reduced ferredoxin + 6 H+ + 3 Oxygen <=> Delta4-Dafachronic acid + 6 Oxidized ferredoxin + 4 H2O (R11357, EC 1.14.15.29). Catalysed by cholest-4-en-3-one 26-monooxygenase: AS200_30925.
* 3-Hydroxy-9,10-secoandrosta-1,3,5(10)-triene-9,17-dione => 3,4-Dihydroxy-9,10-secoandrosta-1,3,5(10)-triene-9,17-dione. 3-Hydroxy-9,10-secoandrosta-1,3,5(10)-triene-9,17-dione + Reduced FMN + Oxygen <=> 3,4-Dihydroxy-9,10-secoandrosta-1,3,5(10)-triene-9,17-dione + FMN + H2O (R09819, EC 1.14.14.12). Catalysed by 3-hydroxy-9,10-secoandrosta-1,3,5(10)-triene-9,17-dione monooxygenase reductase component: AS200_25930.
* 3-[(3aS,4S,7aS)-7a-Methyl-1,5-dioxo-octahydro-1H-inden-4-yl]propanoate => 3-[(3aS,4S,7aS)-7a-Methyl-1,5-dioxo-octahydro-1H-inden-4-yl]propanoyl-CoA. ATP + 3-[(3aS,4S,7aS)-7a-Methyl-1,5-dioxo-octahydro-1H-inden-4-yl]propanoate + CoA <=> AMP + Diphosphate + 3-[(3aS,4S,7aS)-7a-Methyl-1,5-dioxo-octahydro-1H-inden-4-yl]propanoyl-CoA (R10769, EC 6.2.1.41). Catalysed by HIP---CoA ligase: AS200_26045.
* 3-[(3aS,4S,7aS)-7a-Methyl-1,5-dioxo-octahydro-1H-inden-4-yl]propanoyl-CoA <=> 3-[(3aS,4S,5R,7aS)-5-Hydroxy-7a-methyl-1-oxooctahydro-1H-inden-4-yl]propanoyl-CoA (R13475, EC 1.1.-.-). Catalysed by hydroxylacyl dehydrogenase: AS200_32850.
* 3-[(3aS,4S,5R,7aS)-5-Hydroxy-7a-methyl-1-oxooctahydro-1H-inden-4-yl]propanoyl-CoA => (2E)-3-[(3aS,4S,5R,7aS)-5-Hydroxy-7a-methyl-1-oxooctahydro-1H-inden-4-yl]prop-2-enoyl-CoA. 3-[(3aS,4S,5R,7aS)-5-Hydroxy-7a-methyl-1-oxooctahydro-1H-inden-4-yl]propanoyl-CoA + Acceptor <=> (2E)-3-[(3aS,4S,5R,7aS)-5-Hydroxy-7a-methyl-1-oxooctahydro-1H-inden-4-yl]prop-2-enoyl-CoA + Reduced acceptor (R13476, EC 1.3.99.-). Catalysed by 5OH-HIP-CoA dehydrogenase: AS200_25910.
* (2E)-3-[(3aS,4S,5R,7aS)-5-Hydroxy-7a-methyl-1-oxooctahydro-1H-inden-4-yl]prop-2-enoyl-CoA => 3-[(3aS,4S,5R,7aS)-5-Hydroxy-7a-methyl-1-oxooctahydro-1H-inden-4-yl]-3-hydroxypropanoyl-CoA. (2E)-3-[(3aS,4S,5R,7aS)-5-Hydroxy-7a-methyl-1-oxooctahydro-1H-inden-4-yl]prop-2-enoyl-CoA + H2O <=> 3-[(3aS,4S,5R,7aS)-5-Hydroxy-7a-methyl-1-oxooctahydro-1H-inden-4-yl]-3-hydroxypropanoyl-CoA (R13477, EC 4.2.1.-). Catalysed by enoyl-CoA hydratase: AS200_09960, AS200_34900.
* 3-[(3aS,4S,5R,7aS)-5-Hydroxy-7a-methyl-1-oxooctahydro-1H-inden-4-yl]-3-hydroxypropanoyl-CoA <=> 3-[(3aS,4S,5R,7aS)-5-Hydroxy-7a-methyl-1-oxooctahydro-1H-inden-4-yl]-3-oxopropanoyl-CoA (R13478). Catalysed by 3-hydroxyl acyl-CoA dehydrogenase: AS200_32890.
* 3-[(3aS,4S,5R,7aS)-5-Hydroxy-7a-methyl-1-oxooctahydro-1H-inden-4-yl]-3-oxopropanoyl-CoA => Acetyl-CoA + (3aS,4S,5R,7aS)-5-Hydroxy-7a-methyl-1-oxooctahydro-1H-indene-4-carboxyl-CoA. 3-[(3aS,4S,5R,7aS)-5-Hydroxy-7a-methyl-1-oxooctahydro-1H-inden-4-yl]-3-oxopropanoyl-CoA + CoA <=> (3aS,4S,5R,7aS)-5-Hydroxy-7a-methyl-1-oxooctahydro-1H-indene-4-carboxyl-CoA + Acetyl-CoA (R13479, EC 2.3.1.16). Catalysed by acetyl-CoA acyltransferase: AS200_12350, AS200_30930, AS200_31140, AS200_32860, AS200_37130.
* (3aS,4S,5R,7aS)-5-Hydroxy-7a-methyl-1-oxooctahydro-1H-indene-4-carboxyl-CoA <=> (7aS)-7a-Methyl-1,5-dioxo-2,3,5,6,7,7a-hexahydro-1H-indene-4-carboxyl-CoA (R13480). Catalysed by hydroxylacyl dehydrogenase: AS200_32850; acyl-CoA dehydrogenase: AS200_32865.
* (7aS)-7a-Methyl-1,5-dioxo-2,3,5,6,7,7a-hexahydro-1H-indene-4-carboxyl-CoA => (3R)-2-(2-carboxyethyl)-3-methyl-6-oxocyclohex-1-ene-1-carboxyl-CoA. (7aS)-7a-Methyl-1,5-dioxo-2,3,5,6,7,7a-hexahydro-1H-indene-4-carboxyl-CoA + H2O <=> (3R)-2-(2-carboxyethyl)-3-methyl-6-oxocyclohex-1-ene-1-carboxyl-CoA (R13481, EC 4.1.-.-). Catalysed by HIEC-CoA hydrolase: AS200_32880.
* (3R)-2-(2-carboxyethyl)-3-methyl-6-oxocyclohex-1-ene-1-carboxyl-CoA => 9-Carboxy-6-methyl-3,7-dioxononanoyl-CoA. (3R)-2-(2-carboxyethyl)-3-methyl-6-oxocyclohex-1-ene-1-carboxyl-CoA + H2O <=> 9-Carboxy-6-methyl-3,7-dioxononanoyl-CoA (R13482, EC 4.1.-.-). Catalysed by COCHEA-CoA hydrolase alpha subunit: AS200_32875; COCHEA-CoA hydrolase beta subunit: AS200_32870.
* 9-Carboxy-6-methyl-3,7-dioxononanoyl-CoA => Acetyl-CoA + 7-Carboxy-4-methyl-5-oxoheptanoyl-CoA. 9-Carboxy-6-methyl-3,7-dioxononanoyl-CoA + CoA <=> 7-Carboxy-4-methyl-5-oxoheptanoyl-CoA + Acetyl-CoA (R13483, EC 2.3.1.16). Catalysed by acetyl-CoA acyltransferase: AS200_12350, AS200_30930, AS200_31140, AS200_32860, AS200_37130.
* 7-Carboxy-4-methyl-5-oxoheptanoyl-CoA => (2E)-7-Carboxy-4-methyl-5-oxohept-2-enoyl-CoA. 7-Carboxy-4-methyl-5-oxoheptanoyl-CoA + Acceptor <=> (2E)-7-Carboxy-4-methyl-5-oxohept-2-enoyl-CoA + Reduced acceptor (R13484, EC 1.3.99.-). Catalysed by acyl-CoA dehydrogenase: AS200_32845; acyl-CoA dehydrogenase: AS200_32840.
* Delta4-Dafachronic acid => (25S)-3-Oxocholest-4-en-26-oyl-CoA. ATP + Delta4-Dafachronic acid + CoA <=> AMP + Diphosphate + (25S)-3-Oxocholest-4-en-26-oyl-CoA (R10770, EC 6.2.1.42). Catalysed by 3-oxocholest-4-en-26-oate---CoA ligase: AS200_40345.
* (25S)-3-Oxocholest-4-en-26-oyl-CoA => 3-Oxocholest-4,24-dien-26-oyl-CoA. (25S)-3-Oxocholest-4-en-26-oyl-CoA + Acceptor <=> 3-Oxocholest-4,24-dien-26-oyl-CoA + Reduced acceptor (R13463, EC 1.3.99.-). Catalysed by 3-oxocholest-4-en-26-oyl-CoA dehydrogenase alpha subunit: AS200_40250; 3-oxocholest-4-en-26-oyl-CoA dehydrogenase beta subunit: AS200_23260.
* (25R)-3-Oxocholest-4-en-26-oate => (25R)-3-Oxocholest-4-en-26-oyl-CoA. (25R)-3-Oxocholest-4-en-26-oate + ATP + CoA <=> (25R)-3-Oxocholest-4-en-26-oyl-CoA + AMP + Diphosphate (R13461, EC 6.2.1.42). Catalysed by 3-oxocholest-4-en-26-oate---CoA ligase: AS200_40345.
* (25R)-3-Oxocholest-4-en-26-oyl-CoA <=> (25S)-3-Oxocholest-4-en-26-oyl-CoA (R13462, EC 5.1.99.4). Catalysed by alpha-methylacyl-CoA racemase: AS200_09155.
* 3,24-Dioxocholest-4-en-26-oyl-CoA => Propanoyl-CoA + 3-Oxochol-4-en-24-oyl-CoA. 3,24-Dioxocholest-4-en-26-oyl-CoA + CoA <=> 3-Oxochol-4-en-24-oyl-CoA + Propanoyl-CoA (R13467, EC 2.3.1.16). Catalysed by acetyl-CoA acyltransferase: AS200_12350, AS200_30930, AS200_31140, AS200_32860, AS200_37130.
* 3-Oxochol-4,22-dien-24-oyl-CoA => (22S)-Hydroxy-3-oxochol-4-en-24-oyl-CoA. 3-Oxochol-4,22-dien-24-oyl-CoA + H2O <=> (22S)-Hydroxy-3-oxochol-4-en-24-oyl-CoA (R13469). Catalysed by 3-oxochol-4,22-dien-24-oyl-CoA hydratase (S-form): AS200_31185.
* (22S)-Hydroxy-3-oxochol-4-en-24-oyl-CoA => 3,22-Dioxochol-4-en-24-oyl-CoA. (22S)-Hydroxy-3-oxochol-4-en-24-oyl-CoA + NAD+ <=> 3,22-Dioxochol-4-en-24-oyl-CoA + NADH + H+ (R13470, EC 1.1.1.-). Catalysed by (22S)-hydroxy-3-oxochol-4-en-24-oyl-CoA dehydrogenase: fabG (AS200_31195).
* 3,22-Dioxochol-4-en-24-oyl-CoA => Acetyl-CoA + 3-Oxopregnene-20-carboxyl-CoA. 3,22-Dioxochol-4-en-24-oyl-CoA + CoA <=> 3-Oxopregnene-20-carboxyl-CoA + Acetyl-CoA (R13471, EC 2.3.1.16). Catalysed by acetyl-CoA acyltransferase: AS200_12350, AS200_30930, AS200_31140, AS200_32860, AS200_37130.
* 3-Oxo-4,17-pregnadiene-20-carboxyl-CoA => 17-Hydroxy-3-oxo-4-pregnene-20-carboxyl-CoA. 3-Oxo-4,17-pregnadiene-20-carboxyl-CoA + H2O <=> 17-Hydroxy-3-oxo-4-pregnene-20-carboxyl-CoA (R13473, EC 4.2.1.-). Catalysed by 3-oxo-4,17-pregnadiene-20-carboxyl-CoA hydratase alpha subunit: AS200_23925; 3-oxo-4,17-pregnadiene-20-carboxyl-CoA hydratase beta subunit: AS200_23930.
* 17-Hydroxy-3-oxo-4-pregnene-20-carboxyl-CoA => Propanoyl-CoA + Androstenedione. 17-Hydroxy-3-oxo-4-pregnene-20-carboxyl-CoA <=> Androstenedione + Propanoyl-CoA (R13474, EC 4.1.3.-). Catalysed by 17-hydroxy-3-oxo-4-pregnene-20-carboxyl-CoA lyase: AS200_23935.

The pathway described above: Steroid degradation - Streptomyces sp. CdTB01
KEGG pathway scx00984
Class: Metabolism > Xenobiotics biodegradation and metabolism
